e_coli_core_ishii (gabrieletaz/MINN), a genome-scale metabolic model of Escherichia coli str. K-12 substr. MG1655: subsystems with one or two reactions
The model file names no subsystems; reactions are grouped by the subsystem or pathway that their identifiers have in BiGG, VMH, KEGG or MetaCyc, so a group may be only a fragment of its pathway.

Biomass and maintenance functions
1. ATP maintenance requirement (ATPM), EC 3.6.1.5, 3.6.3.34, 3.6.3.20, 3.6.3.53, 3.6.3.8, 3.6.3.32, 3.6.4.12, 3.6.3.48, 3.6.3.40, 3.6.3.9, 3.6.3.23, 3.6.3.22, 3.6.3.54, 3.6.3.1, 3.6.1.8, 3.6.3.29, 3.6.3.17, 3.6.3.50, 3.6.3.39, 3.6.3.19, 3.6.3.4, 3.6.3.35, 3.6.3.16, 3.6.4.4, 3.6.3.37, 3.6.4.8, 3.6.3.31, 3.6.3.6, 3.6.4.5, 3.6.3.52, 3.6.3.2, 3.6.3.14, 3.6.3.51, 3.6.3.25, 3.6.3.38, 3.6.3.33, 3.6.3.43, 3.6.4.10, 3.6.4.13, 3.6.3.3, 3.6.3.10, 3.6.3.24, 3.6.3.44, 3.6.3.15, 3.6.3.5, 3.6.1.3, 3.6.1.15, 3.6.4.2, 3.6.4.3, 3.6.3.42, 3.6.3.11, 3.6.3.28, 3.6.3.30, 3.6.4.1, 3.6.4.11, 3.6.3.47, 3.6.4.6, 3.6.3.36, 3.6.3.21, 3.6.3.12, 3.6.3.18, 3.6.3.26, 3.6.3.27, 3.6.3.7, 3.6.4.9, 3.6.4.7, 3.6.3.46, 3.6.3.41, 3.6.3.49
   ATP + H2O => ADP + H+ + Phosphate  (cytosol)
2. Biomass Objective Function with GAM (BIOMASS_Ecoli_core_w_GAM)
   1.496 3-Phospho-D-glycerate + 3.7478 Acetyl-CoA + 59.81 ATP + 0.361 D-Erythrose 4-phosphate + 0.0709 D-Fructose 6-phosphate + 0.129 Glyceraldehyde 3-phosphate + 0.205 D-Glucose 6-phosphate + 0.2557 L-Glutamine + 4.9414 L-Glutamate + 59.81 H2O + 3.547 Nicotinamide adenine dinucleotide + 13.0279 Nicotinamide adenine dinucleotide phosphate - reduced + 1.7867 Oxaloacetate + 0.5191 Phosphoenolpyruvate + 2.8328 Pyruvate + 0.8977 Alpha-D-Ribose 5-phosphate => 59.81 ADP + 4.1182 2-Oxoglutarate + 3.7478 Coenzyme A + 59.81 H+ + 3.547 Nicotinamide adenine dinucleotide - reduced + 13.0279 Nicotinamide adenine dinucleotide phosphate + 59.81 Phosphate  (cytosol)

Nucleotide Salvage Pathway
1. Adenylate kinase (ADK1_fwd), EC 2.7.4.3
   AMP + ATP => 2 ADP  (cytosol)
2. Adenylate kinase (ADK1_rev), EC 2.7.4.3
   2 ADP => AMP + ATP  (cytosol)